A KEGG organism pathway
Organism: Nocardioides sp. TF02-7 (Prokaryotes > Bacteria > Actinomycetota > Nocardioides)
The steps and any description are KEGG's general ones. This genome's genes are matched to them by orthology.
Only part of this genome's gene assignments is listed here.

[Genes]
- MF408_22805: 23S ribosomal RNA [K01980]
- rplK (MF408_06485): large subunit ribosomal protein L11 [K02867]
- rplP (MF408_04140): large subunit ribosomal protein L16 [K02878]
- rplQ (MF408_03975): large subunit ribosomal protein L17 [K02879]
- rplR (MF408_04095): large subunit ribosomal protein L18 [K02881]
- rplT (MF408_22900): large subunit ribosomal protein L20 [K02887]
- rplU (MF408_02220): large subunit ribosomal protein L21 [K02888]
- rplV (MF408_04150): large subunit ribosomal protein L22 [K02890]
- rplW (MF408_04165): large subunit ribosomal protein L23 [K02892]
- MF408_14450: 50S ribosomal protein L25/general stress protein Ctc [K02897]
- rpmA (MF408_02215): large subunit ribosomal protein L27 [K02899]
- rpmB (MF408_01645): large subunit ribosomal protein L28 [K02902]
- rpmC (MF408_04135): large subunit ribosomal protein L29 [K02904]
- rplC (MF408_04175): large subunit ribosomal protein L3 [K02906]
- rpmD (MF408_04085): large subunit ribosomal protein L30 [K02907]
- rpmE (MF408_18490): large subunit ribosomal protein L31 [K02909]
- rpmG (MF408_06530): large subunit ribosomal protein L33 [K02913]
- rpmH (MF408_09235): large subunit ribosomal protein L34 [K02914]
- rpmI (MF408_22905): large subunit ribosomal protein L35 [K02916]
- rpmJ (MF408_04000): large subunit ribosomal protein L36 [K02919]
- rplE (MF408_04115): large subunit ribosomal protein L5 [K02931]
- rplL (MF408_06435): large subunit ribosomal protein L7/L12 [K02935]
- rpsA (MF408_19860): small subunit ribosomal protein S1 [K02945]
- rpsK (MF408_03990): small subunit ribosomal protein S11 [K02948]
- rpsL (MF408_14580): small subunit ribosomal protein S12 [K02950]
- rpsM (MF408_03995): small subunit ribosomal protein S13 [K02952]
- rpsO (MF408_18895): small subunit ribosomal protein S15 [K02956]
- rpsP (MF408_01410): small subunit ribosomal protein S16 [K02959]
- rpsQ (MF408_04130): small subunit ribosomal protein S17 [K02961]
- rpsR (MF408_09410): small subunit ribosomal protein S18 [K02963]
- rpsB (MF408_01305): small subunit ribosomal protein S2 [K02967]
- rpsD (MF408_03985): small subunit ribosomal protein S4 [K02986]
- rpsE (MF408_04090): small subunit ribosomal protein S5 [K02988]
- rpsF (MF408_09400): small subunit ribosomal protein S6 [K02990]
- rpsG (MF408_14585): small subunit ribosomal protein S7 [K02992]
- rpsH (MF408_04105): small subunit ribosomal protein S8 [K02994]
- rpsI (MF408_15035): small subunit ribosomal protein S9 [K02996]

Name of this pathway: Ribosome - Nocardioides sp. TF02-7
KEGG pathway nof03010
Class: Genetic Information Processing > Translation
